reference_database_700 (csiro/PLUM): Valine, leucine, and isoleucine metabolism
Organism: Pseudomonas aeruginosa PAO1
10 reactions and 14 genes.
The model file names no subsystems; reactions are grouped by the subsystem or pathway that their identifiers have in BiGG, VMH, KEGG or MetaCyc, so a group may be only a fragment of its pathway.

reaction | equation | compartment | EC | gene rule | PMID
ACOAD8: isovaleryl-coA dehydrogenase | Isovaleryl-CoA + FAD => 3-Methylbut-2-enoyl-CoA + FADH2 | cytosol | - | liuA | -
IPPS: 2-isopropylmalate synthase | 3-Methyl-2-oxobutanoate + Acetyl-CoA + H2O => 3-Carboxy-3-hydroxy-4-methylpentanoate + Coenzyme A + H+ | cytosol | 2.3.3.13 | PA1217 or leuA | -
LEUTAi: leucine transaminase (irreversible) | 4-Methyl-2-oxopentanoate + L-Glutamate => 2-Oxoglutarate + L-Leucine | cytosol | 2.6.1.42, 2.6.1.6, 2.6.1.67 | phhC or PA3139 or ilvE | -
LLEUD: L-leucine dehydrogenase | 4-Methyl-2-oxopentanoate + H+ + Nicotinamide adenine dinucleotide - reduced + Ammonium => H2O + L-Leucine + Nicotinamide adenine dinucleotide | cytosol | - | ldh | -
MGCOAH: methylglutaconyl-CoA hydratase | 3-Methylglutaconyl-CoA + H2O <=> Hydroxymethylglutaryl-CoA | cytosol | - | liuC | -
OCOAT1r: 3-oxoacid CoA-transferase (Succinyl-CoA: acetoacetate) | Acetoacetate + Succinyl-CoA <=> Acetoacetyl-CoA + Succinate | cytosol | - | dhcA | -
THRD_L: L-threonine deaminase | L-Threonine => 2-Oxobutanoate + Ammonium | cytosol | 4.3.1.19 | sdaB or sdaA or ilvA1 or (PA2683 and PA2683) or ilvA2 or ilvA1 or ilvA2 | -
3HBCOAHL: 3-hydroxyisobutyryl-CoA hydrolase | (S)-3-Hydroxyisobutyryl-CoA + H2O => 3-Hydroxy-2-methylpropanoate + Coenzyme A + H+ | cytosol | 3.1.2.4 | - | -
MMEm: Methylmalonyl-CoA epimerase/racemase | (R)-Methylmalonyl-CoA => (S)-Methylmalonyl-CoA | mitochondrion | 5.1.99.1 | - | -
ACLSm: Acetolactate synthase  mitochondrial | 2 Pyruvate + H+ => (S)-2-Acetolactate + CO2 | mitochondrion | 2.2.1.6 | - | -